Novobiocin biosynthesis - Bifidobacterium catenulatum subsp. puerorum PV20-2
KEGG pathway bka00401
Organism: Bifidobacterium catenulatum subsp. puerorum PV20-2 (Prokaryotes > Bacteria > Actinomycetota > Bifidobacterium)
Derived from the reference map by orthology, which does not show that the pathway is active here.
Only part of this genome's gene assignments is listed here.
Class: Metabolism > Biosynthesis of other secondary metabolites

[Reactions]
  L-Tyrosine <=> 3-(4-Hydroxyphenyl)pyruvate. L-Tyrosine + 2-Oxoglutarate <=> 3-(4-Hydroxyphenyl)pyruvate + L-Glutamate (R00734, EC 2.6.1.1, 2.6.1.9). Catalysed by aspartate aminotransferase: AH68_01410; histidinol-phosphate aminotransferase: AH68_07560; aspartate aminotransferase: AH68_01130.
